AGORA2 Staphylococcus aureus M0450: Nucleotide interconversion
Organism: Staphylococcus aureus M0450
67 reactions and 30 genes.

1. 2,3-Cyclic UMP 3-nucleotidohydrolase (23PDE2), EC 3.1.4.16
   2,3-cyclic UMP(1-) + H2O => 3-UMP(2-) + H+  (cytosol)
   Genes: U13_RS08915 or U13_RS04555

2. 2,3-Cyclic CMP 3-nucleotidohydrolase (23PDE4), EC 3.1.4.16
   2,3-Cyclic CMP + H2O => 3-cmp + H+  (cytosol)
   Genes: U13_RS04555 or U13_RS08915

3. 2,3-Cyclic AMP 3-nucleotidohydrolase (23PDE7), EC 3.1.4.16
   2,3-Cyclic AMP + H2O => 3-AMP(2-) + H+  (cytosol)
   Genes: U13_RS04555 or U13_RS08915

4. 2,3-Cyclic GMP 3-nucleotidohydrolase (23PDE9), EC 3.1.4.16
   2,3-Cyclic GMP + H2O => 3-GMP + H+  (cytosol)
   Genes: U13_RS08915 or U13_RS04555

5. Adenylate Kinase (ADK1), EC 2.7.4.3
   AMP + ATP <=> 2 ADP  (cytosol)
   Genes: 1157030.3.2143_17.peg

6. adenylate kinase (Inorganic triphosphate) (ADK2), EC 2.7.4.3
   AMP + triphosphate(5-) <=> ADP + Diphosphate  (cytosol)
   Genes: U13_RS14940

7. Adentylate Kinase (GTP) (ADK3), EC 2.7.4.10, 2.7.4.4
   AMP + GTP <=> ADP + GDP  (cytosol)
   Genes: 1157030.3.2143_17.peg

8. Adenylate Cyclase (ADNCYC), EC 4.6.1.1
   ATP => 3,5-cyclic AMP(1-) + Diphosphate  (cytosol)
   Genes: U13_RS08505 or U13_RS08505

9. ADPribose Diphosphatase (ADPRDP), EC 3.6.1.13
   ADPribose + H2O => AMP + 2 H+ + alpha-D-Ribose 5-phosphate  (cytosol)
   Genes: U13_RS11295

10. 3, 5-Bisphosphate Nucleotidase (BPNT), EC 3.1.3.7, 3.1.3.97
   H2O + adenosine 3,5-bismonophosphate(4-) => AMP + phosphate  (cytosol)

11. ATPcytidine 5-Phosphotransferase (CYTDK1), EC 2.7.1.213, 2.7.1.48
   ATP + Cytidine => ADP + CMP + H+  (cytosol)
   Genes: U13_RS11845

12. cytidine kinase (GTP) (CYTDK2), EC 2.7.1.213, 2.7.1.48
   Cytidine + GTP => CMP + GDP + H+  (cytosol)
   Genes: U13_RS11845

13. Cytidylate Kinase (CMP) (CYTK1), EC 2.7.4.14, 2.7.4.25
   ATP + CMP <=> ADP + CDP  (cytosol)
   Genes: U13_RS11185

14. adenylate kinase (CTP) (ADK5)
   AMP + CTP <=> ADP + CDP  (cytosol)
   Genes: 1157030.3.2143_17.peg

15. Nucleoside-Diphosphate Kinase (ATP:CDP) (NDPK3), EC 2.7.4.6
   ATP + CDP <=> ADP + CTP  (cytosol)
   Genes: U13_RS11145

16. ribonucleoside-triphosphate reductase (CTP) (RNTR3), EC 1.17.4.2
   CTP + Reduced thioredoxin => dCTP + H2O + Oxidized thioredoxin  (cytosol)
   Genes: U13_RS16835

17. adenylate kinase (dCTP) (ADK8)
   AMP + dCTP <=> ADP + dCDP  (cytosol)
   Genes: 1157030.3.2143_17.peg

18. Cytidylate Kinase (dCMP) (CYTK2), EC 2.7.4.13, 2.7.4.14, 2.7.4.25
   ATP + dCMP <=> ADP + dCDP  (cytosol)
   Genes: U13_RS11185

19. Nucleoside-Diphosphate Kinase (ATP:dCDP) (NDPK7), EC 2.7.4.6
   ATP + dCDP <=> ADP + dCTP  (cytosol)
   Genes: U13_RS11145

20. Ribonucleoside-Diphosphate Reductase (CDP) (RNDR3), EC 1.17.4.1
   CDP + Reduced thioredoxin => dCDP + H2O + Oxidized thioredoxin  (cytosol)
   Genes: U13_RS07350 and U13_RS07355 and U13_RS07345

21. Deoxyuridine Kinase (ATP:Deoxyuridine) (DURIK1), EC 2.7.1.145, 2.7.1.21
   ATP + Deoxyuridine => ADP + dUMP + H+  (cytosol)
   Genes: U13_RS14380

22. Thymidylate Synthase (TMDS), EC 2.1.1.45
   dUMP + 5,10-Methylenetetrahydrofolate => 7,8-Dihydrofolate + dTMP  (cytosol)
   Genes: 1157030.3.1365_20.peg

23. DTMP Kinase (DTMPK), EC 2.7.4.12, 2.7.4.13, 2.7.4.9
   ATP + dTMP => ADP + dTDP  (cytosol)
   Genes: U13_RS06065

24. adenylate kinase (dTTP) (ADK10)
   AMP + dTTP <=> ADP + dTDP  (cytosol)
   Genes: 1157030.3.2143_17.peg

25. Nucleoside-Diphosphate Kinase (ATP:dTDP) (NDPK4), EC 2.7.4.6
   ATP + dTDP <=> ADP + dTTP  (cytosol)
   Genes: U13_RS11145

26. Deoxyuridine Phosphorylase (DURIPP), EC 2.4.2.1, 2.4.2.2, 2.4.2.3, 2.4.2.4
   Deoxyuridine + phosphate <=> 2-Deoxy-D-ribose 1-phosphate + uracil  (cytosol)
   Genes: (U13_RS14475 or U13_RS04510) or U13_RS14465

27. Inosine hydrolase (INSH), EC 3.2.2.8
   H2O + Inosine => Hypoxanthine + D-ribose  (cytosol)
   Genes: U13_RS05035

28. Nucleoside-Diphosphate Kinase (ATP:GDP) (NDPK1), EC 2.7.4.6
   ATP + GDP <=> ADP + GTP  (cytosol)
   Genes: U13_RS11145

29. Nucleoside-Diphosphate Kinase (ATP:UDP) (NDPK2), EC 2.7.4.6
   ATP + UDP <=> ADP + UTP  (cytosol)
   Genes: 1157030.3.1405_16.peg

30. CTP Synthase (NH3) (CTPS1), EC 6.3.4.2
   ATP + Ammonium + UTP => ADP + CTP + 2 H+ + phosphate  (cytosol)
   Genes: U13_RS14420

31. UTPcytidine 5-phosphotransferase (CYTDK4), EC 2.7.1.48
   Cytidine + UTP => CMP + H+ + UDP  (cytosol)
   Genes: U13_RS11845

32. ribonucleoside-triphosphate reductase (UTP) (RNTR4), EC 1.17.4.2
   Reduced thioredoxin + UTP => dUTP + H2O + Oxidized thioredoxin  (cytosol)
   Genes: U13_RS16835

33. adenylate kinase (dUTP) (ADK11)
   AMP + dUTP <=> ADP + dUDP  (cytosol)
   Genes: 1157030.3.2143_17.peg

34. Nucleoside-Diphosphate Kinase (ATP:dUDP) (NDPK6), EC 2.7.4.6
   ATP + dUDP <=> ADP + dUTP  (cytosol)
   Genes: U13_RS11145

35. Uridine triphosphate:AMP phosphotransferase (UTPATPT), EC 2.7.4.10
   AMP + UTP <=> ADP + UDP  (cytosol)
   Genes: 1157030.3.2143_17.peg

36. 5-Nucleotidase (AMP) (NTD7), EC 3.1.3.5
   AMP + H2O => Adenosine + phosphate  (cytosol)
   Genes: U13_RS17435

37. Purine-Nucleoside Phosphorylase (Adenosine) (PUNP1), EC 2.4.2.1
   Adenosine + phosphate <=> Adenine + alpha-D-Ribose 1-phosphate  (cytosol)
   Genes: U13_RS04510 or U13_RS14475

38. Purine-Nucleoside Phosphorylase (Xanthosine) (PUNP7), EC 2.4.2.-, 2.4.2.1
   phosphate + xanthosine <=> alpha-D-Ribose 1-phosphate + Xanthine  (cytosol)
   Genes: U13_RS04510 or U13_RS14475

39. Ribonucleoside-Diphosphate Reductase (ADP) (RNDR1), EC 1.17.4.1
   ADP + Reduced thioredoxin => dADP + H2O + Oxidized thioredoxin  (cytosol)
   Genes: U13_RS07345 and U13_RS07355 and U13_RS07350

40. adenylate kinase (dATP) (ADK7)
   AMP + dATP <=> ADP + dADP  (cytosol)
   Genes: 1157030.3.2143_17.peg

41. guanylate kinase (GMPdATP) (GK2), EC 2.7.4.8
   dATP + GMP <=> dADP + GDP  (cytosol)
   Genes: U13_RS09880

42. Nucleoside-Diphosphate Kinase (ATP:dADP) (NDPK8), EC 2.7.4.6
   ATP + dADP <=> ADP + dATP  (cytosol)
   Genes: U13_RS11145

43. ATP:AMP Phosphotransferase Ec:2.7.4.11 (r0345)
   ATP + dAMP(2-) <=> ADP + dADP  (cytosol)
   Genes: U13_RS14940

44. Ribonucleoside-Diphosphate Reductase (GDP) (RNDR2), EC 1.17.4.1
   GDP + Reduced thioredoxin => dGDP + H2O + Oxidized thioredoxin  (cytosol)
   Genes: U13_RS07345 and U13_RS07355 and U13_RS07350

45. adenylate kinase (dGTP) (ADK9)
   AMP + dGTP <=> ADP + dGDP  (cytosol)
   Genes: 1157030.3.2143_17.peg

46. Deoxyguanylate Kinase (dGMP:ATP) (DGK1), EC 2.7.4.12, 2.7.4.13, 2.7.4.8
   ATP + dGMP <=> ADP + dGDP  (cytosol)
   Genes: U13_RS09880

47. Nucleoside-Diphosphate Kinase (ATP:dGDP) (NDPK5), EC 2.7.4.6
   ATP + dGDP <=> ADP + dGTP  (cytosol)
   Genes: U13_RS11145

48. Ribonucleoside-Diphosphate Reductase (UDP) (RNDR4), EC 1.17.4.1
   Reduced thioredoxin + UDP => dUDP + H2O + Oxidized thioredoxin  (cytosol)
   Genes: U13_RS07350 and U13_RS07355 and U13_RS07345

49. ribonucleoside-triphosphate reductase (ATP) (RNTR1), EC 1.17.4.2
   ATP + Reduced thioredoxin => dATP + H2O + Oxidized thioredoxin  (cytosol)
   Genes: U13_RS16835

50. ribonucleoside-triphosphate reductase (GTP) (RNTR2), EC 1.17.4.2
   GTP + Reduced thioredoxin => dGTP + H2O + Oxidized thioredoxin  (cytosol)
   Genes: U13_RS16835

51. Thymidine Kinase (ATP:Thymidine) (TMDK1), EC 2.7.1.145, 2.7.1.21
   ATP + Thymidine => ADP + dTMP + H+  (cytosol)
   Genes: U13_RS14380

52. uridylate kinase (UMP) (URIDK1), EC 2.7.4.22
   ATP + UMP => ADP + UDP  (cytosol)

53. Adenylosuccinate Synthase (ADSS), EC 6.3.4.4
   L-aspartate + GTP + IMP => N6-(1,2-Dicarboxyethyl)-AMP + GDP + 2 H+ + phosphate  (cytosol)
   Genes: 1157030.3.2638.peg

54. ITPcytidine 5-phosphotransferase (CYTDK3), EC 2.7.4.14
   Cytidine + ITP(3-) => CMP + H+ + IDP(3-)  (cytosol)
   Genes: U13_RS11185

55. Nucleoside-Diphosphate Kinase (ATP:IDP) (NDPK9), EC 2.7.4.6
   ATP + IDP(3-) <=> ADP + ITP(3-)  (cytosol)
   Genes: U13_RS11145

56. Deoxyadenosine Kinase (DADNK), EC 2.7.1.145, 2.7.1.74, 2.7.1.76
   ATP + 2-deoxyadenosine => ADP + dAMP(2-) + H+  (cytosol)
   Genes: (U13_RS06495 or U13_RS06500) and (U13_RS06500 or U13_RS06495)

57. 5-Nucleotidase (dAMP) (NTD6), EC 3.1.3.5, 3.1.3.89
   dAMP(2-) + H2O => 2-deoxyadenosine + phosphate  (cytosol)
   Genes: U13_RS17435

58. Guanylate Kinase (GMP:ATP) (GK1), EC 2.7.4.8
   ATP + GMP <=> ADP + GDP  (cytosol)
   Genes: U13_RS09880

59. GMP Reductase (GMPR), EC 1.7.1.7
   GMP + 2 H+ + NADPH => IMP + NADP+ + Ammonium  (cytosol)
   Genes: 1157030.3.1278.peg

60. IMP Dehydrogenase (IMPD), EC 1.1.1.205
   H2O + IMP + NAD+ => H+ + NADH + Xanthosine 5-phosphate  (cytosol)
   Genes: 1157030.3.326_21.peg

61. GMP Synthase (GMPS2), EC 6.3.5.2
   ATP + L-glutamine + H2O + Xanthosine 5-phosphate => AMP + L-glutamate + GMP + 2 H+ + Diphosphate  (cytosol)
   Genes: 1157030.3.325_17.peg

62. 5-Nucleotidase (GMP) (NTD9), EC 3.1.3.5
   GMP + H2O => Guanosine + phosphate  (cytosol)
   Genes: U13_RS17435

63. Guanosine ribohydrolase (GNNUC), EC 3.2.2.1
   Guanosine + H2O => Guanine + D-ribose  (cytosol)
   Genes: U13_RS05035

64. 5-Nucleotidase (XMP) (NTD10), EC 3.1.3.5
   H2O + Xanthosine 5-phosphate => phosphate + xanthosine  (cytosol)
   Genes: U13_RS17435

65. Xanthosine hydrolase (XTSNH), EC 3.2.2.8
   H2O + xanthosine => D-ribose + Xanthine  (cytosol)
   Genes: U13_RS05035

66. 5-Nucleotidase (dGMP) (NTD8), EC 3.1.3.5, 3.1.3.89
   dGMP + H2O => Deoxyguanosine + phosphate  (cytosol)
   Genes: U13_RS17435

67. ATP:Deoxyguanosine 5-Phosphotransferase (r0456), EC 2.7.1.113
   ATP + Deoxyguanosine => ADP + dGMP + H+  (cytosol)
   Genes: (U13_RS06495 or U13_RS06500) and (U13_RS06495 or U13_RS06500)

Genes: U13_RS08915, U13_RS04555, 1157030.3.2143_17.peg, U13_RS14940, U13_RS08505, U13_RS11295, 1157030.3.2638.peg, U13_RS14420, U13_RS11845, U13_RS11185, U13_RS06495, U13_RS06500, U13_RS09880, U13_RS06065, U13_RS14380, U13_RS14475, U13_RS04510, U13_RS14465, 1157030.3.1278.peg, 1157030.3.325_17.peg, U13_RS05035, 1157030.3.326_21.peg, U13_RS11145, 1157030.3.1405_16.peg, U13_RS17435, U13_RS07345, U13_RS07355, U13_RS07350, U13_RS16835, 1157030.3.1365_20.peg